AGORA2 Enterococcus faecium LCT EF20: Glycine, serine, alanine, and threonine metabolism
Organism: Enterococcus faecium LCT EF20
10 reactions and 15 genes.

reaction | equation | compartment | EC | gene rule | PMID
aspartate-semialdehyde dehydrogenase | L-Aspartate 4-semialdehyde + NADP+ + phosphate <=> 4-Phospho-L-aspartate + H+ + NADPH | cytosol | 1.2.1.11 | 1245477.3.212_2.peg | -
aspartate kinase | L-aspartate + ATP <=> 4-Phospho-L-aspartate + ADP | cytosol | 2.7.2.4 | 1245477.3.213.peg | -
choline dehydrogenase | Choline + NAD+ => betaine aldehyde + H+ + NADH | cytosol | 1.1.1.-, 1.1.1.1 | D448_RS0105930 or WP_002292500.1 or D448_RS0108300 or WP_002293412.1 | -
L-Serine hydro-lyase (adding homocysteine) | Hydrogen sulfide + L-serine => L-cysteine + H2O | cytosol | - | D448_RS0101500 | -
glycine cleavage complex | S-Aminomethyldihydrolipoylprotein + 5,6,7,8-Tetrahydrofolate => Dihydrolipolprotein + 5,10-Methylenetetrahydrofolate + Ammonium | cytosol | 2.1.2.10 | (unknown gene and D448_RS0101945) or (D448_RS0112430 or WP_002292223.1) | -
glycine-cleavage complex | Dihydrolipolprotein + NAD+ => H+ + Lipoylprotein + NADH | cytosol | 1.8.1.4 | (D448_RS0101945 and unknown genes and D448_RS0101945 and unknown gene) | -
Glycine Hydroxymethyltransferase, Reversible | L-serine + 5,6,7,8-Tetrahydrofolate <=> Glycine + H2O + 5,10-Methylenetetrahydrofolate | cytosol | 2.1.2.1 | 1245477.3.1080.peg | -
glycine C-acetyltransferase | Acetyl-CoA + Glycine <=> L-2-amino-3-oxobutanoic acid + CoA | cytosol | 2.3.1.29 | 1245477.3.1166_4.peg | -
3-Phospho-D-glycerateNAD+ 2-oxidoreductase | 3-Phospho-D-glycerate + NAD+ <=> 3-phosphonatooxypyruvate(3-) + H+ + NADH | cytosol | 1.1.1.95 | 1245477.3.1041.peg or 1245477.3.768.peg | -
L-threonine dehydrogenase | NAD+ + L-threonine => L-2-amino-3-oxobutanoic acid + H+ + NADH | cytosol | 1.1.1.103 | 1245477.3.1167.peg | -